# Nitrogen cycle - Aquirhabdus parva
KEGG pathway mbah01310
Organism: Aquirhabdus parva (Prokaryotes > Bacteria > other Gammaproteobacteria > Aquirhabdus)
Projected from a reference pathway through KEGG orthologs, so not all of it need apply to this organism.
Class: Pathway map

This map is essentially the same as map00910 Nitrogen metabolism, but an emphasis here is how chemical compounds are transformed as a biogeochemical cycle and how different microorganisms are involved in specific transformation processes represented by KEGG module M numbers. They include: nitrogen fixation of converting atmospheric nitrogen to ammonia by diazotrophs, such as Rhizobium and Klebsiella, nitrification or oxidation of ammonia to nitrite and nitrate by denitrifying bacteria, such as Nitrosospira, denitrification or reduction of nitrate ultimately to molecular nitrogen by denitrifying bacteria, such as Pseudomonas, dissimilatory nitrate reduction from nitrate to ammonia by many bacteria including Enterobacteria, and annamox or anaerobic ammonium oxidation for conversion of nitrite and ammonium ion directly to molecular nitrogen by certain Planctomycetota. In the nitrogen cycle, eukaryotes are involved only in the energy-consuming assimilatory nitrate reduction. More details of organism groups responsible for each transformation step can be viewed from Taxonomy mapping.

## Assimilatory nitrate reduction, nitrate => ammonia (module M00531, partly present)
1) Nitrate => Nitrite. Nitrite + Acceptor + H2O <=> Nitrate + Reduced acceptor (R00798, EC 1.7.99.-). Catalysed by assimilatory nitrate reductase catalytic subunit: HYN46_08755.
2) Nitrite => Ammonia. Ammonia + 3 NAD+ + 2 H2O <=> Nitrite + 3 NADH + 3 H+ (R00787, EC 1.7.1.15, 1.7.1.4). Catalysed by nitrite reductase (NADH) large subunit: HYN46_08750; nitrite reductase (NADH) small subunit: nirD (HYN46_08745); nitrite reductase [NAD(P)H] large subunit: HYN46_08760. Alternatively: Ammonia + 3 NADP+ + 2 H2O <=> Nitrite + 3 NADPH + 3 H+ (R00789, EC 1.7.1.4). Catalysed by nitrite reductase [NAD(P)H] large subunit: HYN46_08760.
